One subsystem of Lactobacillus helveticus DSM 20075 = CGMCC 1.1877 (Tjmoutinho/Lactobacillus), a genome-scale metabolic model of Lactobacillus helveticus DSM 20075 = CGMCC 1.1877: 6 reactions and 7 genes.
The model file names no subsystems; reactions are grouped by the subsystem or pathway that their identifiers have in BiGG, VMH, KEGG or MetaCyc, so a group may be only a fragment of its pathway.

reaction | equation | compartment | EC | gene rule | PMID
ATP:thiamine diphosphotransferase | ATP + Thiamin <=> AMP + TPP + H+ | cytosol | 2.7.6.2 | 585520_._12_._peg_._1099 | -
ATP:thiamin-phosphate phosphotransferase | ATP + H+ + Thiamine phosphate <=> ADP + TPP | cytosol | 2.7.4.16 | 585520_._12_._peg_._24 | -
Thiamin hydrolase | H2O + Thiamin => H+ + Toxopyrimidine + 4-Methyl-5--2-hydroxyethyl-thiazole | cytosol | 3.5.99.2 | 585520_._12_._peg_._1263 | -
ATP:4-amino-5-hydroxymethyl-2-methylpyrimidine 5-phosphotransferase | ATP + Toxopyrimidine <=> ADP + H+ + 4-Amino-5-phosphomethyl-2-methylpyrimidine | cytosol | 2.7.1.49 | 585520_._12_._peg_._146 | -
ATP:4-amino-2-methyl-5-phosphomethylpyrimidine phosphotransferase | ATP + H+ + 4-Amino-5-phosphomethyl-2-methylpyrimidine <=> ADP + 4-Amino-2-methyl-5-diphosphomethylpyrimidine | cytosol | 2.7.4.7 | 585520_._12_._peg_._146 | -
1-Deoxy-D-xylulose-5-phosphate pyruvate-lyase (carboxylating) | Pyruvate + H+ + Glyceraldehyde3-phosphate => CO2 + 1-deoxy-D-xylulose5-phosphate | cytosol | 2.2.1.7 | 585520_._12_._peg_._1364 or 585520_._12_._peg_._1365 or 585520_._12_._peg_._1366 | -

Genes: 585520_._12_._peg_._146, 585520_._12_._peg_._1099, 585520_._12_._peg_._1263, 585520_._12_._peg_._1364, 585520_._12_._peg_._1365, 585520_._12_._peg_._1366, 585520_._12_._peg_._24

Subsystem: Thiamine metabolism